One subsystem of Path2Models BMID000000141353, a genome-scale metabolic model of Saccharomyces cerevisiae (strain ATCC 204508 / S288c): 19 reactions and 33 genes.
The model assigns no subsystems; reactions are grouped by the KEGG pathway of their KEGG reaction, so a group may be only a fragment of its pathway. Arrows are two-way because the pipeline did not curate directions.

1. pyruvate:pyruvate acetaldehydetransferase (decarboxylating), EC 2.2.1.6, 4.1.3.18
   H(+) + 2 pyruvate <=> CO(2) + 2-acetyllactate  (intracellular)
   Genes: ILV6 [YCL009C] or ILV2 [YMR108W] or MetaCyc_MONOMER3O_29 or MetaCyc_YCL009C_MONOMER

2. 2,3-Dihydroxy-3-methylbutanoate:NADP+ oxidoreductase (isomerizing), EC 1.1.1.86
   H(+) + 2-acetyllactate + NADPH <=> NADP(+) + 2,3-dihydroxy-3-methylbutanoate  (intracellular)
   Genes: ILV5 [YLR355C] or MetaCyc_YLR355C_MONOMER

3. 2,3-Dihydroxy-3-methylbutanoate hydro-lyase, EC 4.2.1.9
   2,3-dihydroxy-3-methylbutanoate <=> H2O + 3-methyl-2-oxobutanoate  (intracellular)
   Genes: ILV3 [YJR016C] or MetaCyc_YJR016C_MONOMER

4. L-Valine:2-oxoglutarate aminotransferase, EC 2.6.1.42, 2.6.1.6
   3-methyl-2-oxobutanoate + L-glutamate <=> L-valine zwitterion + 2-oxoglutarate  (intracellular)
   Genes: BAT1 [YHR208W] or BAT2 [YJR148W] or MetaCyc_YJR148W_MONOMER or MetaCyc_YHR208W_MONOMER

5. 5,10-Methylenetetrahydrofolate:3-methyl-2-oxobutanoate hydroxymethyltransferase, EC 2.1.2.11
   (6R)-5,10-methylenetetrahydrofolate + H2O + 3-methyl-2-oxobutanoate <=> (6S)-5,6,7,8-tetrahydrofolate + 2-dehydropantoate  (intracellular)
   Genes: ECM31 [YBR176W] or MetaCyc_MONOMER3O_90

6. (R)-Pantoate:NADP+ 2-oxidoreductase, EC 1.1.1.169
   H(+) + NADPH + 2-dehydropantoate <=> NADP(+) + (R)-pantoate  (intracellular)
   Genes: PAN5 [YHR063C] or MetaCyc_MONOMER3O_214

7. (R)-Pantoate:beta-alanine ligase (AMP-forming), EC 6.3.2.1
   H(+) + diphosphate(3-) + AMP + (R)-pantothenate <=> beta-alanine zwitterion + ATP + (R)-pantoate  (intracellular)
   Genes: PAN6 [YIL145C] or MetaCyc_YIL145C_MONOMER

8. L-aspartate 1-carboxy-lyase (beta-alanine-forming), EC 4.1.1.11, 4.1.1.15
   H(+) + L-aspartate(1-) <=> CO(2) + beta-alanine zwitterion  (intracellular)
   Genes: GAD1 [YMR250W]

9. Pantothenate amidohydrolase, EC 3.5.1.22
   H2O + (R)-pantothenate <=> beta-alanine zwitterion + (R)-pantoate  (intracellular)
   Genes: PAN6 [YIL145C]

10. N-[(R)-4'-Phosphopantothenoyl]-L-cysteine carboxy-lyase, EC 4.1.1.36
   H(+) + N-[(R)-4-phosphonatopantothenoyl]-L-cysteinate <=> CO(2) + D-pantetheine 4'-phosphate  (intracellular)
   Genes: CAB3 [YKL088W] or MetaCyc_MONOMER3O_474 or MetaCyc_MONOMER3O_317 or MetaCyc_MONOMER3O_299

11. ATP:pantothenate 4'-phosphotransferase, EC 2.7.1.33, 2.7.1.34
   H(+) + D-pantetheine 4'-phosphate + ADP <=> pantetheine + ATP  (intracellular)
   Genes: CAB1 [YDR531W]

12. ATP:pantetheine-4'-phosphate adenylyltransferase, EC 2.7.7.3
   H(+) + ATP + D-pantetheine 4'-phosphate <=> diphosphate(3-) + 3'-dephospho-CoA(2-)  (intracellular)
   Genes: CAB4 [YGR277C] or MetaCyc_MONOMER3O_487

13. ATP:dephospho-CoA 3'-phosphotransferase, EC 2.7.1.24
   H(+) + CoA + ADP <=> ATP + 3'-dephospho-CoA(2-)  (intracellular)
   Genes: CAB5 [YDR196C] or MetaCyc_MONOMER3O_504

14. Dephospho-CoA nucleotidohydrolase, EC 3.6.1.9
   H2O + 3'-dephospho-CoA(2-) <=> 2 H(+) + AMP + D-pantetheine 4'-phosphate  (intracellular)
   Genes: CAB4 [YGR277C]

15. (R)-4'-Phosphopantothenate:L-cysteine ligase, EC 6.3.2.5
   H(+) + diphosphate(3-) + AMP + N-[(R)-4-phosphonatopantothenoyl]-L-cysteinate <=> ATP + (R)-4'-phosphopantothenate + L-cysteine zwitterion  (intracellular)
   Genes: CAB2 [YIL083C]

16. (R)-4'-Phosphopantothenate:L-cysteine ligase, EC 6.3.2.5
   (R)-4'-phosphopantothenate + L-cysteine zwitterion + CTP(3-) <=> H(+) + diphosphate(3-) + CMP + N-[(R)-4-phosphonatopantothenoyl]-L-cysteinate  (intracellular)
   Genes: CAB2 [YIL083C] or MetaCyc_MONOMER3O_285

17. ATP:pantothenate 4'-phosphotransferase, EC 2.7.1.33
   H(+) + N-[(R)-4-phosphonatopantothenoyl]-L-cysteinate + ADP <=> ATP + N-[(R)-pantothenoyl]-L-cysteinate  (intracellular)
   Genes: CAB1 [YDR531W]

18. ATP:pantothenate 4'-phosphotransferase, EC 2.7.1.33
   H(+) + (R)-4'-phosphopantothenate + ADP <=> ATP + (R)-pantothenate  (intracellular)
   Genes: CAB1 [YDR531W] or MetaCyc_MONOMER3O_268

19. CoA:apo-[acyl-carrier-protein] pantetheinephosphotransferase, EC 2.7.8.-, 2.7.8.7
   CoA + apo-[acyl-carrier protein] <=> adenosine 3',5'-bisphosphate + holo-[acyl-carrier protein]  (intracellular)
   Genes: LYS5 [YGL154C] or MetaCyc_G3O_34045_MONOMER

Genes: BAT1, BAT2, MetaCyc_YJR148W_MONOMER, MetaCyc_YHR208W_MONOMER, ILV3, MetaCyc_YJR016C_MONOMER, ILV6, ILV2, MetaCyc_MONOMER3O_29, MetaCyc_YCL009C_MONOMER, PAN6, MetaCyc_YIL145C_MONOMER, GAD1, CAB5, MetaCyc_MONOMER3O_504, CAB1, CAB3, MetaCyc_MONOMER3O_474, MetaCyc_MONOMER3O_317, MetaCyc_MONOMER3O_299, CAB2, MetaCyc_MONOMER3O_285, MetaCyc_MONOMER3O_268, PAN5, MetaCyc_MONOMER3O_214, ECM31, MetaCyc_MONOMER3O_90, ILV5, MetaCyc_YLR355C_MONOMER, CAB4, MetaCyc_MONOMER3O_487, LYS5, MetaCyc_G3O_34045_MONOMER

Subsystem: Pantothenate and CoA biosynthesis